Glyoxylate and dicarboxylate metabolism in Lactobacillus intestinalis DSM 6629
Subsystem of Lactobacillus intestinalis DSM 6629 (Tjmoutinho/Lactobacillus), a genome-scale metabolic model of Lactobacillus intestinalis DSM 6629. It holds 5 reactions and 5 genes.
The model file names no subsystems; reactions are grouped by the subsystem or pathway that their identifiers have in BiGG, VMH, KEGG or MetaCyc, so a group may be only a fragment of its pathway.

- (R)-3-Hydroxybutanoyl-CoA <=> H2O + Crotonyl-CoA in the cytosol. (3R)-3-Hydroxybutanoyl-CoA hydro-lyase (EC 4.2.1.55), encoded by 1423761_._3_._peg_._801.
- NADP + Glycolate <=> NADPH + Glyoxalate + H+ in the cytosol. Glycolate:NADP+ oxidoreductase (EC 1.1.1.26, 1.1.1.79), encoded by 1423761_._3_._peg_._179 and 1423761_._3_._peg_._179.
- NAD + Glycolate <=> NADH + Glyoxalate + H+ in the cytosol. Glycolate:NAD+ oxidoreductase (EC 1.1.1.26, 1.1.1.29, 1.1.99.14), encoded by (1423761_._3_._peg_._179 and 1423761_._3_._peg_._179) or 1423761_._3_._peg_._179.
- 4-Hydroxy-2-oxoglutarate <=> Pyruvate + Glyoxalate in the cytosol. 4-hydroxy-2-oxoglutarate glyoxylate-lyase (pyruvate-forming) (EC 4.1.3.16, 4.1.3.42), encoded by (1423761_._3_._peg_._813 and 1423761_._3_._peg_._813) or 1423761_._3_._peg_._813.
- H+ + Hydroxypyruvate <=> CO2 + Glycolaldehyde in the cytosol. hydroxypyruvate carboxy-lyase (glycolaldehyde-forming) (EC 4.1.1.40), encoded by 1423761_._3_._peg_._1056 or 1423761_._3_._peg_._1057.

Genes: 1423761_._3_._peg_._801, 1423761_._3_._peg_._179, 1423761_._3_._peg_._813, 1423761_._3_._peg_._1056, 1423761_._3_._peg_._1057